De Novo Triacylglycerol Biosynthesis TG(21:0/i-17:0/i-12:0) (PW143540)

Organism: Mus musculus
Category: Metabolic
Propagated by homology from PW036727

Summary:
A triglyceride (TG, triacylglycerol, TAG, or triacylglyceride) is an ester derived from glycerol and three fatty acids. Triglycerides are the main constituents of body fat in humans and other animals, as well as vegetable fat. They are also present in the blood to enable the bidirectional transference of adipose fat and blood glucose from the liver, and are a major component of human skin oils. (Wikipedia) De novo biosynthesis of triglycerides is also known as the phosphatidic acid pathway, and it is mainly associated with the liver and adipose tissue. All membrane-localized enzymes are coloured dark green in the image. First, dihydroxyacetone phosphate (or glycerone phosphate) from glycolysis is used by the cytosolic enzyme glycerol-3-phosphate dehydrogenase [NAD(+)] to synthesize sn-glycerol 3-phosphate. Second, the mitochondrial outer membrane enzyme glycerol-3-phosphate acyltransferase esterifies an acyl-group to the sn-1 position of sn-glycerol 3-phosphate to form 1-acyl-sn-glycerol 3-phosphate (lysophosphatidic acid or LPA). The next three steps are localized to the endoplasmic reticulum membrane. The enzyme 1-acyl-sn-glycerol-3-phosphate acyltransferase converts LPA into phosphatidic acid (1,2-diacyl-sn-glycerol 3-phosphate) by esterifying an acyl-group to the sn-2 position of the glycerol backbone. Next, magnesium-dependent phosphatidate phosphatase catalyzes the conversion of phosphatidic acid into diacylglycerol. Last, the enzyme diacylglycerol O-acyltransferase synthesizes triacylglycerol from diacylglycerol and a fatty acyl-CoA.

Reactions among these elements:
1. Dihydroxyacetone phosphate + NADH => Glycerol 3-phosphate + NAD; catalysed by Glycerol-3-phosphate dehydrogenase [NAD(+)], cytoplasmic (Gpd1)
2. Heneicosanoyl-CoA + Glycerol 3-phosphate => Coenzyme A + LysoPA(21:0/0:0); catalysed by Glycerol-3-phosphate acyltransferase (Gpam)
3. LysoPA(21:0/0:0) + Isoheptadecanoyl-CoA => Coenzyme A + PA(21:0/i-17:0); catalysed by 1-Acyl-sn-glycerol-3-phosphate acyltransferase (Agpat2)
4. PA(21:0/i-17:0) + Water => DG(21:0/i-17:0/0:0) + Phosphate; catalysed by Phosphatidate phosphatase (Lpin1)
5. DG(21:0/i-17:0/0:0) + Isododecanoyl-CoA => TG(21:0/i-17:0/i-12:0) + Coenzyme A; catalysed by Diacylglycerol O-acyltransferase

Proteins:
Glycerol-3-phosphate dehydrogenase [NAD(+)], cytoplasmic (Gpd1, P13707); Glycerol-3-phosphate dehydrogenase [NAD(+)], cytoplasmic (Gpd1, Q5DTS5); Glycerol-3-phosphate acyltransferase; 1-acyl-sn-glycerol-3-phosphate acyltransferase

Genes in the diagram:
Gpam, Agpat1, Lpin1, Dgat1

Metabolites:
Coenzyme A; DG(21:0/i-17:0/0:0); Dihydroxyacetone phosphate; Glycerol 3-phosphate; Heneicosanoyl-CoA; Hydrogen Ion; Isododecanoyl-CoA; Isoheptadecanoyl-CoA; LysoPA(21:0/0:0); NAD; NADH; PA(21:0/i-17:0); Phosphate; TG(21:0/i-17:0/i-12:0); Water